# Cardiolipin Biosynthesis CL(14:0/14:0/14:0/a-15:0) (SMP0273191)

Organism: Mus musculus
Category: Metabolite Pathway / Metabolic

## Description
Cardiolipin (CL) is an important component of the inner mitochondrial membrane where it constitutes about 20% of the total lipid composition. It is essential for the optimal function of numerous enzymes that are involved in mitochondrial energy metabolism (Wikipedia). Cardiolipin biosynthesis occurs mainly in the mitochondria, but there also exists an alternative synthesis route for CDP-diacylglycerol that takes place in the endoplasmic reticulum. This second route may supplement this pathway. All membrane-localized enzymes are coloured dark green in the image. First, dihydroxyacetone phosphate (or glycerone phosphate) from glycolysis is used by the cytosolic enzyme glycerol-3-phosphate dehydrogenase [NAD(+)] to synthesize sn-glycerol 3-phosphate. Second, the mitochondrial outer membrane enzyme glycerol-3-phosphate acyltransferase esterifies an acyl-group to the sn-1 position of sn-glycerol 3-phosphate to form 1-acyl-sn-glycerol 3-phosphate (lysophosphatidic acid or LPA). Third, the enzyme 1-acyl-sn-glycerol-3-phosphate acyltransferase converts LPA into phosphatidic acid (PA or 1,2-diacyl-sn-glycerol 3-phosphate) by esterifying an acyl-group to the sn-2 position of the glycerol backbone. PA is then transferred to the inner mitochondrial membrane to continue cardiolipin synthesis. Fourth, magnesium-dependent phosphatidate cytidylyltransferase catalyzes the conversion of PA into CDP-diacylglycerol. Fifth, CDP-diacylglycerol--glycerol-3-phosphate 3-phosphatidyltransferase synthesizes phosphatidylglycerophosphate (PGP). Sixth, phosphatidylglycerophosphatase and protein-tyrosine phosphatase dephosphorylates PGP to form phosphatidylglycerol (PG). Last, cardiolipin synthase catalyzes the synthesis of cardiolipin by transferring a phosphatidyl group from a second CDP-diacylglycerol to PG. It requires a divalent metal cation cofactor.

## References
PMID 3027100, PMID 3755721, PMID 3015943, PMID 1721057, PMID 16682971, PMID 16141072